ethanol degradation IV in an organism or community that the file does not name
Subsystem of YL27 (AGStecher/OMM12-Resource), a genome-scale metabolic model of an organism or community that the file does not name. It holds 3 reactions and 1 gene.

1. Acetate:CoA ligase (AMP-forming), EC 6.2.1.1
   ATP + CoA + Acetate -> H+ + AMP + PPi + Acetyl-CoA  (cytosol)
   Genes: QQR07980_1
   KEGG R00235; MetaNetX MNXR95413

2. ATP:acetate adenylyltransferase, EC 6.2.1.1
   ATP + Acetate -> PPi + Acetyl adenylate  (cytosol)
   Genes: QQR07980_1
   KEGG R00316; MetaNetX MNXR105307

3. acetyl adenylate:CoA acetyltransferase, EC 6.2.1.1
   CoA + Acetyl adenylate -> H+ + AMP + Acetyl-CoA  (cytosol)
   Genes: QQR07980_1
   KEGG R00236; MetaNetX MNXR105304